Selenocompound metabolism in Shewanella oneidensis MR-1
Subsystem of Luo2022 - iLJ1162-genome-scale metabolic network Shewanella oneidensis MR-1 (matthew169169/aivc), a genome-scale metabolic model of Shewanella oneidensis MR-1. It holds 3 reactions and 2 genes.
The model file names no subsystems; reactions are grouped by the subsystem or pathway that their identifiers have in BiGG, VMH, KEGG or MetaCyc, so a group may be only a fragment of its pathway.

1. ATP:selenide, water phosphotransferase (rxn02569_c0), EC 2.7.9.3
   H2O + ATP + Selenide => Phosphate + AMP + H+ + Selenophosphate  (cytosol)
   Genes: G_SO_0196 [SO_0196]

2. Hydrogen selenide:NADP+ oxidoreductase (rxn11571_c0), EC 1.8.1.-, 1.8.1.9
   3 H2O + 3 NADP + Selenide => 3 NADPH + 4 H+ + Selenite  (cytosol)
   Genes: G_SO_0956 [SO_0956]

3. (reversible) (rxn11571_c0_REV), EC 1.8.1.-, 1.8.1.9
   3 NADPH + 4 H+ + Selenite => 3 H2O + 3 NADP + Selenide  (cytosol)
   Genes: G_SO_0956 [SO_0956]